One subsystem of Recon3_3 (opencobra/COBRA.papers), a genome-scale metabolic model of Homo sapiens: 114 reactions and 26 genes (part 1 of 2).
The model file names no subsystems; reactions are grouped by the subsystem or pathway that their identifiers have in BiGG, VMH, KEGG or MetaCyc, so a group may be only a fragment of its pathway.

1. 5-Glutamyl-10Fthf Transport, Lysosomal
   10-Formyltetrahydrofolate-[Glu](5) [cytosol] => 10-Formyltetrahydrofolate-[Glu](5) [lysosome]
   Evidence: PMID 11375437
   Note: carrier-mediated transport - but which and how is unknown IT

2. 6-Glutamyl-10Fthf Transport, Lysosomal
   10-Formyltetrahydrofolate-[Glu](6) [cytosol] => 10-Formyltetrahydrofolate-[Glu](6) [lysosome]
   Evidence: PMID 11375437
   Note: carrier-mediated transport - but which and how is unknown IT

3. 7-Glutamyl-10Fthf Transport, Lysosomal
   10-Formyltetrahydrofolate-[Glu](7) [cytosol] => 10-Formyltetrahydrofolate-[Glu](7) [lysosome]
   Evidence: PMID 11375437
   Note: carrier-mediated transport - but which and how is unknown IT

4. 10-Formyltetrahydrofolate Lysosomal Transport via Diffusion
   10-Formyltetrahydrofolate [cytosol] <=> 10-Formyltetrahydrofolate [lysosome]
   Evidence: PMID 11375437

5. 5-Glutamyl-Dhf Transport, Lysosomal
   Pentaglutamyl Folate (Dhf) [cytosol] => Pentaglutamyl Folate (Dhf) [lysosome]
   Evidence: PMID 11375437
   Note: carrier-mediated transport - but which and how is unknown IT

6. 5-Glutamyl-Thf Transport, Lysosomal
   Pentaglutamyl Folate (Thf) [cytosol] => Pentaglutamyl Folate (Thf) [lysosome]
   Evidence: PMID 11375437
   Note: carrier-mediated transport - but which and how is unknown IT

7. 6-Glutamyl-Dhf Transport, Lysosomal
   Hexaglutamyl Folate (Dhf) [cytosol] => Hexaglutamyl Folate (Dhf) [lysosome]
   Evidence: PMID 11375437
   Note: carrier-mediated transport - but which and how is unknown IT

8. 6-Glutamyl-Thf Transport, Lysosomal
   Hexaglutamyl Folate (Thf) [cytosol] => Hexaglutamyl Folate (Thf) [lysosome]
   Evidence: PMID 11375437
   Note: carrier-mediated transport - but which and how is unknown IT

9. 7-Glutamyl-Dhf Transport, Lysosomal
   Heptaglutamyl Folate (Dhf) [cytosol] => Heptaglutamyl Folate (Dhf) [lysosome]
   Evidence: PMID 11375437
   Note: carrier-mediated transport - but which and how is unknown IT

10. 7-Glutamyl-Thf Transport, Lysosomal
   Heptaglutamyl Folate (Thf) [cytosol] => Heptaglutamyl Folate (Thf) [lysosome]
   Evidence: PMID 11375437
   Note: carrier-mediated transport - but which and how is unknown IT

11. 4-Aminobutyrate Reversible Transport in via Proton Symport, Lysosomal
   H+ [lysosome] + 4-Aminobutanoate [lysosome] <=> H+ [cytosol] + 4-Aminobutanoate [cytosol]
   Genes: SLC36A1
   Evidence: PMID 11390972, 11959859

12. Acgagbside Hs Intracellular Transport
   Alpha-GalNac-Globoside [cytosol] <=> Alpha-GalNac-Globoside [lysosome]
   Evidence: PMID 15907394
   Note: unknown mechanism for transport - however must get to other intracellular compartments (e.g. lysosome for degradation) NJ

13. N-Acetyl-Galactosamine Lysosomal Efflux
   N-Acetyl-D-Galactosamine [lysosome] => N-Acetyl-D-Galactosamine [cytosol]
   Evidence: PMID 2784441, 3753439

14. N-Acetyl-Glucosamine Lysosomal Efflux
   N-Acetyl-D-Glucosamine [lysosome] => N-Acetyl-D-Glucosamine [cytosol]
   Evidence: PMID 2784441, 3753439

15. Acgbgbside Hs Intracellular Transport
   Beta-GalNac-Globoside [cytosol] <=> Beta-GalNac-Globoside [lysosome]
   Evidence: PMID 15907394
   Note: unknown mechanism for transport - however must get to other intracellular compartments (e.g. lysosome for degradation) NJ

16. N-Acetylneuraminate Transport into Lysososme
   H+ [cytosol] + N-Acetylneuraminate [cytosol] <=> H+ [lysosome] + N-Acetylneuraminate [lysosome]
   Genes: SLC17A5
   Evidence: PMID 10581036, 2768261, 2768266
   Note: H symport into lysososome. See PMID: 2768261 and PMID: 10581036 ( for human evidence). Sialic acid storage disorders (due to transporter mutations) require import and export e.g. PMID: 2768266 NJ

17. Adenine Faciliated Transport from Lysosome
   Adenine [lysosome] <=> Adenine [cytosol]
   Genes: SLC29A3
   Evidence: PMID 12838422, 15701636, 2925670

18. Adenosine Faciliated Transport from Lysosome
   Adenosine [lysosome] <=> Adenosine [cytosol]
   Genes: SLC29A3
   Evidence: PMID 12838422, 15701636, 2925670

19. L-Alanine Reversible Transport via Proton Symport, Lysosomal
   H+ [lysosome] + L-Alanine [lysosome] <=> H+ [cytosol] + L-Alanine [cytosol]
   Genes: SLC36A1
   Evidence: PMID 11390972, 11959859

20. V-Type ATPase, H+ Transporting, Lysosomal, EC 3.6.3.14
   H2O [cytosol] + ATP [cytosol] => ADP [cytosol] + Orthophosphate [cytosol] + H+ [lysosome]
   Genes: ((ATP6V0A4 and ATP6V0B and ATP6V0C and ATP6V0E1 and ATP6V0D2) or (ATP6V0A4 and ATP6V0B and ATP6V0C and ATP6V0E1 and ATP6V0D1) or (ATP6V0B and ATP6V0C and ATP6V0E1 and ATP6V0A1 and ATP6V0D2) or (ATP6V0B and ATP6V0C and ATP6V0E1 and ATP6V0A1 and ATP6V0D1) or (ATP6V0B and ATP6V0C and ATP6V0E1 and ATP6V0A4 and ATP6V0D2) or (ATP6V0B and ATP6V0C and ATP6V0E1 and TCIRG1 and ATP6V0D1) or (ATP6V0B and ATP6V0C and ATP6V0E1 and ATP6V0D2 and ATP6V0A4) or (ATP6V0B and ATP6V0C and ATP6V0E1 and ATP6V0D1 and ATP6V0A2) or (ATP6V0B and ATP6V0C and ATP6V0E1 and TCIRG1 and ATP6V0D2) or (ATP6V0B and ATP6V0C and ATP6V0E1 and ATP6V0A4 and ATP6V0D1) or (ATP6V0B and ATP6V0C and ATP6V0E1 and ATP6V0D2 and ATP6V0A2) or (ATP6V0B and ATP6V0C and ATP6V0E1 and ATP6V0D1 and ATP6V0A4) or (ATP6V0B and ATP6V0C and ATP6V0E1 and TCIRG1 and ATP6V0D2) or (ATP6V0B and ATP6V0C and ATP6V0E1 and TCIRG1 and ATP6V0D1)) and ((ATP6V1D and ATP6V1F and ATP6V1E1 and ATP6V1C2 and ATP6V1A and ATP6V1H and ATP6V1G1 and ATP6V1B2) or (ATP6V1D and ATP6V1F and ATP6V1G3 and ATP6V1C2 and ATP6V1B1 and ATP6V1E2 and ATP6V1H and ATP6V1A) or (ATP6V1D and ATP6V1H and ATP6V1F and ATP6V1G2 and ATP6V1E2 and ATP6V1A and ATP6V1B2 and ATP6V1C1) or (ATP6V1D and ATP6V1F and ATP6V1C2 and ATP6V1G2 and ATP6V1A and ATP6V1E2 and ATP6V1H and ATP6V1B2) or (ATP6V1D and ATP6V1F and ATP6V1G2 and ATP6V1H and ATP6V1E1 and ATP6V1C1 and ATP6V1A and ATP6V1B2) or (ATP6V1D and ATP6V1H and ATP6V1F and ATP6V1G2 and ATP6V1E1 and ATP6V1A and ATP6V1C1 and ATP6V1B2) or (ATP6V1D and ATP6V1H and ATP6V1F and ATP6V1G3 and ATP6V1E1 and ATP6V1B1 and ATP6V1A and ATP6V1C1) or (ATP6V1D and ATP6V1F and ATP6V1C2 and ATP6V1E2 and ATP6V1G3 and ATP6V1H and ATP6V1A and ATP6V1B2) or (ATP6V1D and ATP6V1F and ATP6V1G3 and ATP6V1E1 and ATP6V1B1 and ATP6V1A and ATP6V1H and ATP6V1C1) or (ATP6V1D and ATP6V1F and ATP6V1H and ATP6V1E1 and ATP6V1C2 and ATP6V1G2 and ATP6V1B1 and ATP6V1A) or (ATP6V1D and ATP6V1F and ATP6V1G2 and ATP6V1C1 and ATP6V1A and ATP6V1E2 and ATP6V1H and ATP6V1B2) or (ATP6V1D and ATP6V1H and ATP6V1F and ATP6V1A and ATP6V1E2 and ATP6V1G1 and ATP6V1C1 and ATP6V1B2) or (ATP6V1D and ATP6V1H and ATP6V1F and ATP6V1G2 and ATP6V1C2 and ATP6V1B1 and ATP6V1E2 and ATP6V1A) or (ATP6V1D and ATP6V1F and ATP6V1G2 and ATP6V1B1 and ATP6V1E1 and ATP6V1C1 and ATP6V1A and ATP6V1H) or (ATP6V1D and ATP6V1F and ATP6V1E2 and ATP6V1G3 and ATP6V1H and ATP6V1A and ATP6V1B2 and ATP6V1C1) or (ATP6V1D and ATP6V1H and ATP6V1F and ATP6V1G2 and ATP6V1E2 and ATP6V1C1 and ATP6V1A and ATP6V1B2) or (ATP6V1D and ATP6V1F and ATP6V1H and ATP6V1E1 and ATP6V1B1 and ATP6V1A and ATP6V1G3 and ATP6V1C1) or (ATP6V1D and ATP6V1H and ATP6V1F and ATP6V1G2 and ATP6V1E1 and ATP6V1C1 and ATP6V1B1 and ATP6V1A) or (ATP6V1D and ATP6V1F and ATP6V1E1 and ATP6V1A and ATP6V1H and ATP6V1G3 and ATP6V1C1 and ATP6V1B2) or (ATP6V1D and ATP6V1H and ATP6V1F and ATP6V1G2 and ATP6V1B1 and ATP6V1E2 and ATP6V1C1 and ATP6V1A) or (ATP6V1D and ATP6V1F and ATP6V1G2 and ATP6V1E2 and ATP6V1H and ATP6V1A and ATP6V1B2 and ATP6V1C1) or (ATP6V1D and ATP6V1H and ATP6V1F and ATP6V1B1 and ATP6V1A and ATP6V1E2 and ATP6V1G1 and ATP6V1C1) or (ATP6V1D and ATP6V1H and ATP6V1F and ATP6V1G2 and ATP6V1B1 and ATP6V1E2 and ATP6V1C1 and ATP6V1A) or (ATP6V1D and ATP6V1F and ATP6V1G3 and ATP6V1C2 and ATP6V1B1 and ATP6V1A and ATP6V1E2 and ATP6V1H) or (ATP6V1D and ATP6V1F and ATP6V1C2 and ATP6V1B1 and ATP6V1E2 and ATP6V1G3 and ATP6V1H and ATP6V1A) or (ATP6V1D and ATP6V1F and ATP6V1G2 and ATP6V1B1 and ATP6V1H and ATP6V1E1 and ATP6V1A and ATP6V1C1) or (ATP6V1D and ATP6V1H and ATP6V1F and ATP6V1G3 and ATP6V1E1 and ATP6V1C1 and ATP6V1A and ATP6V1B2) or (ATP6V1D and ATP6V1H and ATP6V1F and ATP6V1G3 and ATP6V1E2 and ATP6V1A and ATP6V1B2 and ATP6V1C1) or (ATP6V1D and ATP6V1F and ATP6V1G3 and ATP6V1E1 and ATP6V1A and ATP6V1H and ATP6V1C1 and ATP6V1B2) or (ATP6V1D and ATP6V1H and ATP6V1F and ATP6V1B1 and ATP6V1E2 and ATP6V1G3 and ATP6V1C1 and ATP6V1A) or (ATP6V1D and ATP6V1F and ATP6V1E2 and ATP6V1G3 and ATP6V1H and ATP6V1C1 and ATP6V1A and ATP6V1B2) or (ATP6V1D and ATP6V1F and ATP6V1C2 and ATP6V1G2 and ATP6V1B1 and ATP6V1E2 and ATP6V1H and ATP6V1A) or (ATP6V1D and ATP6V1H and ATP6V1F and ATP6V1G3 and ATP6V1E1 and ATP6V1C2 and ATP6V1A and ATP6V1B2) or (ATP6V1D and ATP6V1H and ATP6V1F and ATP6V1C2 and ATP6V1A and ATP6V1E2 and ATP6V1G1 and ATP6V1B2) or (ATP6V1D and ATP6V1F and ATP6V1C1 and ATP6V1G2 and ATP6V1A and ATP6V1E2 and ATP6V1H and ATP6V1B2) or (ATP6V1D and ATP6V1F and ATP6V1G3 and ATP6V1B1 and ATP6V1E2 and ATP6V1H and ATP6V1C1 and ATP6V1A) or (ATP6V1D and ATP6V1H and ATP6V1F and ATP6V1E1 and ATP6V1G2 and ATP6V1B1 and ATP6V1A and ATP6V1C1) or (ATP6V1D and ATP6V1F and ATP6V1H and ATP6V1G3 and ATP6V1E1 and ATP6V1C2 and ATP6V1A and ATP6V1B2) or (ATP6V1D and ATP6V1H and ATP6V1F and ATP6V1E1 and ATP6V1C1 and ATP6V1A and ATP6V1G3 and ATP6V1B2) or (ATP6V1D and ATP6V1H and ATP6V1F and ATP6V1G2 and ATP6V1E2 and ATP6V1C1 and ATP6V1A and ATP6V1B2) or (ATP6V1D and ATP6V1F and ATP6V1G2 and ATP6V1H and ATP6V1E1 and ATP6V1A and ATP6V1B2 and ATP6V1C1) or (ATP6V1D and ATP6V1F and ATP6V1G2 and ATP6V1E1 and ATP6V1C1 and ATP6V1A and ATP6V1H and ATP6V1B2) or (ATP6V1D and ATP6V1F and ATP6V1G2 and ATP6V1E2 and ATP6V1H and ATP6V1A and ATP6V1B2 and ATP6V1C1) or (ATP6V1D and ATP6V1F and ATP6V1G3 and ATP6V1E1 and ATP6V1C1 and ATP6V1A and ATP6V1H and ATP6V1B2) or (ATP6V1D and ATP6V1F and ATP6V1G3 and ATP6V1E2 and ATP6V1H and ATP6V1C1 and ATP6V1A and ATP6V1B2) or (ATP6V1D and ATP6V1F and ATP6V1E1 and ATP6V1C1 and ATP6V1A and ATP6V1H and ATP6V1G1 and ATP6V1B2) or (ATP6V1D and ATP6V1F and ATP6V1G2 and ATP6V1B1 and ATP6V1H and ATP6V1E1 and ATP6V1C1 and ATP6V1A) or (ATP6V1D and ATP6V1F and ATP6V1E1 and ATP6V1C2 and ATP6V1A and ATP6V1H and ATP6V1G3 and ATP6V1B2) or (ATP6V1D and ATP6V1H and ATP6V1F and ATP6V1E1 and ATP6V1C2 and ATP6V1A and ATP6V1G1 and ATP6V1B2) or (ATP6V1D and ATP6V1F and ATP6V1G3 and ATP6V1B1 and ATP6V1E2 and ATP6V1H and ATP6V1A and ATP6V1C1) or (ATP6V1D and ATP6V1F and ATP6V1H and ATP6V1G3 and ATP6V1E1 and ATP6V1B1 and ATP6V1A and ATP6V1C1) or (ATP6V1D and ATP6V1F and ATP6V1H and ATP6V1E1 and ATP6V1A and ATP6V1G3 and ATP6V1C1 and ATP6V1B2) or (ATP6V1D and ATP6V1F and ATP6V1A and ATP6V1E2 and ATP6V1H and ATP6V1G1 and ATP6V1C1 and ATP6V1B2) or (ATP6V1D and ATP6V1F and ATP6V1G2 and ATP6V1B1 and ATP6V1E2 and ATP6V1H and ATP6V1C1 and ATP6V1A) or (ATP6V1D and ATP6V1F and ATP6V1H and ATP6V1G3 and ATP6V1E1 and ATP6V1C1 and ATP6V1B1 and ATP6V1A) or (ATP6V1D and ATP6V1H and ATP6V1F and ATP6V1E1 and ATP6V1C2 and ATP6V1G2 and ATP6V1A and ATP6V1B2) or (ATP6V1D and ATP6V1F and ATP6V1G2 and ATP6V1B1 and ATP6V1H and ATP6V1E1 and ATP6V1A and ATP6V1C1) or (ATP6V1D and ATP6V1F and ATP6V1C2 and ATP6V1A and ATP6V1E2 and ATP6V1H and ATP6V1G1 and ATP6V1B2) or (ATP6V1D and ATP6V1H and ATP6V1F and ATP6V1E1 and ATP6V1C1 and ATP6V1A and ATP6V1G1 and ATP6V1B2) or (ATP6V1D and ATP6V1H and ATP6V1F and ATP6V1B1 and ATP6V1G3 and ATP6V1E1 and ATP6V1C1 and ATP6V1A) or (ATP6V1D and ATP6V1H and ATP6V1F and ATP6V1C1 and ATP6V1B1 and ATP6V1A and ATP6V1E2 and ATP6V1G1) or (ATP6V1D and ATP6V1F and ATP6V1E1 and ATP6V1C2 and ATP6V1B1 and ATP6V1A and ATP6V1H and ATP6V1G3) or (ATP6V1D and ATP6V1H and ATP6V1F and ATP6V1G2 and ATP6V1B1 and ATP6V1E2 and ATP6V1A and ATP6V1C1) or (ATP6V1D and ATP6V1H and ATP6V1F and ATP6V1C2 and ATP6V1B1 and ATP6V1A and ATP6V1E2 and ATP6V1G1) or (ATP6V1D and ATP6V1F and ATP6V1H and ATP6V1E1 and ATP6V1C2 and ATP6V1A and ATP6V1G3 and ATP6V1B2) or (ATP6V1D and ATP6V1F and ATP6V1C2 and ATP6V1A and ATP6V1E2 and ATP6V1H and ATP6V1G3 and ATP6V1B2) or (ATP6V1D and ATP6V1F and ATP6V1G2 and ATP6V1H and ATP6V1E1 and ATP6V1A and ATP6V1B2 and ATP6V1C1) or (ATP6V1D and ATP6V1F and ATP6V1G2 and ATP6V1H and ATP6V1E1 and ATP6V1C2 and ATP6V1A and ATP6V1B2) or (ATP6V1D and ATP6V1F and ATP6V1G3 and ATP6V1C2 and ATP6V1A and ATP6V1E2 and ATP6V1H and ATP6V1B2) or (ATP6V1D and ATP6V1F and ATP6V1E1 and ATP6V1C1 and ATP6V1A and ATP6V1H and ATP6V1G3 and ATP6V1B2) or (ATP6V1D and ATP6V1H and ATP6V1F and ATP6V1G3 and ATP6V1B1 and ATP6V1E2 and ATP6V1C1 and ATP6V1A) or (ATP6V1D and ATP6V1F and ATP6V1H and ATP6V1C2 and ATP6V1B1 and ATP6V1A and ATP6V1E2 and ATP6V1G1) or (ATP6V1D and ATP6V1H and ATP6V1F and ATP6V1E2 and ATP6V1G3 and ATP6V1A and ATP6V1B2 and ATP6V1C1) or (ATP6V1D and ATP6V1H and ATP6V1F and ATP6V1C2 and ATP6V1E2 and ATP6V1G3 and ATP6V1A and ATP6V1B2) or (ATP6V1D and ATP6V1F and ATP6V1B1 and ATP6V1G1 and ATP6V1H and ATP6V1E1 and ATP6V1C1 and ATP6V1A) or (ATP6V1D and ATP6V1H and ATP6V1F and ATP6V1E1 and ATP6V1C1 and ATP6V1B1 and ATP6V1A and ATP6V1G1) or (ATP6V1D and ATP6V1F and ATP6V1G2 and ATP6V1B1 and ATP6V1A and ATP6V1E2 and ATP6V1H and ATP6V1C1) or (ATP6V1D and ATP6V1F and ATP6V1H and ATP6V1G3 and ATP6V1E1 and ATP6V1C2 and ATP6V1B1 and ATP6V1A) or (ATP6V1D and ATP6V1F and ATP6V1B1 and ATP6V1G1 and ATP6V1H and ATP6V1E1 and ATP6V1A and ATP6V1C1) or (ATP6V1D and ATP6V1F and ATP6V1G1 and ATP6V1H and ATP6V1E1 and ATP6V1A and ATP6V1B2 and ATP6V1C1) or (ATP6V1D and ATP6V1F and ATP6V1E1 and ATP6V1C2 and ATP6V1B1 and ATP6V1A and ATP6V1H and ATP6V1G1) or (ATP6V1D and ATP6V1H and ATP6V1F and ATP6V1G2 and ATP6V1C2 and ATP6V1E2 and ATP6V1A and ATP6V1B2) or (ATP6V1D and ATP6V1F and ATP6V1E1 and ATP6V1C2 and ATP6V1G2 and ATP6V1B1 and ATP6V1A and ATP6V1H) or (ATP6V1D and ATP6V1F and ATP6V1B1 and ATP6V1E2 and ATP6V1G3 and ATP6V1H and ATP6V1A and ATP6V1C1) or (ATP6V1D and ATP6V1F and ATP6V1B1 and ATP6V1G3 and ATP6V1E1 and ATP6V1C1 and ATP6V1A and ATP6V1H) or (ATP6V1D and ATP6V1H and ATP6V1F and ATP6V1G3 and ATP6V1C2 and ATP6V1B1 and ATP6V1E2 and ATP6V1A) or (ATP6V1D and ATP6V1H and ATP6V1F and ATP6V1E1 and ATP6V1B1 and ATP6V1A and ATP6V1G3 and ATP6V1C1) or (ATP6V1D and ATP6V1H and ATP6V1F and ATP6V1G3 and ATP6V1E2 and ATP6V1C1 and ATP6V1A and ATP6V1B2) or (ATP6V1D and ATP6V1F and ATP6V1E1 and ATP6V1B1 and ATP6V1A and ATP6V1H and ATP6V1G1 and ATP6V1C1) or (ATP6V1D and ATP6V1F and ATP6V1G2 and ATP6V1C2 and ATP6V1B1 and ATP6V1E2 and ATP6V1H and ATP6V1A) or (ATP6V1D and ATP6V1F and ATP6V1H and ATP6V1E1 and ATP6V1C1 and ATP6V1A and ATP6V1G3 and ATP6V1B2) or (ATP6V1D and ATP6V1F and ATP6V1C2 and ATP6V1G2 and ATP6V1E2 and ATP6V1H and ATP6V1A and ATP6V1B2) or (ATP6V1D and ATP6V1F and ATP6V1G2 and ATP6V1B1 and ATP6V1E2 and ATP6V1H and ATP6V1A and ATP6V1C1) or (ATP6V1D and ATP6V1H and ATP6V1F and ATP6V1E1 and ATP6V1A and ATP6V1G1 and ATP6V1C1 and ATP6V1B2) or (ATP6V1D and ATP6V1F and ATP6V1G2 and ATP6V1B1 and ATP6V1A and ATP6V1E2 and ATP6V1H and ATP6V1C1) or (ATP6V1D and ATP6V1F and ATP6V1G2 and ATP6V1B1 and ATP6V1H and ATP6V1E1 and ATP6V1C1 and ATP6V1A) or (ATP6V1D and ATP6V1H and ATP6V1F and ATP6V1G2 and ATP6V1E1 and ATP6V1C1 and ATP6V1A and ATP6V1B2) or (ATP6V1D and ATP6V1F and ATP6V1G2 and ATP6V1H and ATP6V1E1 and ATP6V1C1 and ATP6V1A and ATP6V1B2) or (ATP6V1D and ATP6V1F and ATP6V1G3 and ATP6V1C1 and ATP6V1A and ATP6V1E2 and ATP6V1H and ATP6V1B2) or (ATP6V1D and ATP6V1H and ATP6V1F and ATP6V1G3 and ATP6V1E1 and ATP6V1A and ATP6V1C1 and ATP6V1B2) or (ATP6V1D and ATP6V1F and ATP6V1G2 and ATP6V1C2 and ATP6V1A and ATP6V1E2 and ATP6V1H and ATP6V1B2) or (ATP6V1D and ATP6V1F and ATP6V1G3 and ATP6V1E2 and ATP6V1H and ATP6V1A and ATP6V1B2 and ATP6V1C1) or (ATP6V1D and ATP6V1F and ATP6V1G2 and ATP6V1E1 and ATP6V1A and ATP6V1H and ATP6V1B2 and ATP6V1C1) or (ATP6V1D and ATP6V1F and ATP6V1G2 and ATP6V1B1 and ATP6V1E1 and ATP6V1A and ATP6V1H and ATP6V1C1) or (ATP6V1D and ATP6V1F and ATP6V1H and ATP6V1C2 and ATP6V1A and ATP6V1E2 and ATP6V1G1 and ATP6V1B2) or (ATP6V1D and ATP6V1F and ATP6V1G3 and ATP6V1C1 and ATP6V1B1 and ATP6V1A and ATP6V1E2 and ATP6V1H) or (ATP6V1D and ATP6V1H and ATP6V1F and ATP6V1G2 and ATP6V1B1 and ATP6V1E2 and ATP6V1A and ATP6V1C1) or (ATP6V1D and ATP6V1F and ATP6V1G3 and ATP6V1A and ATP6V1E2 and ATP6V1H and ATP6V1C1 and ATP6V1B2) or (ATP6V1D and ATP6V1F and ATP6V1G3 and ATP6V1E1 and ATP6V1C1 and ATP6V1B1 and ATP6V1A and ATP6V1H) or (ATP6V1D and ATP6V1H and ATP6V1F and ATP6V1G3 and ATP6V1E1 and ATP6V1C2 and ATP6V1B1 and ATP6V1A) or (ATP6V1D and ATP6V1F and ATP6V1H and ATP6V1G3 and ATP6V1E1 and ATP6V1A and ATP6V1C1 and ATP6V1B2) or (ATP6V1D and ATP6V1H and ATP6V1F and ATP6V1G2 and ATP6V1E2 and ATP6V1A and ATP6V1B2 and ATP6V1C1) or (ATP6V1D and ATP6V1F and ATP6V1H and ATP6V1B1 and ATP6V1A and ATP6V1E2 and ATP6V1G1 and ATP6V1C1) or (ATP6V1D and ATP6V1F and ATP6V1H and ATP6V1G3 and ATP6V1E1 and ATP6V1C1 and ATP6V1A and ATP6V1B2) or (ATP6V1D and ATP6V1F and ATP6V1E1 and ATP6V1C2 and ATP6V1G2 and ATP6V1A and ATP6V1H and ATP6V1B2) or (ATP6V1D and ATP6V1F and ATP6V1C1 and ATP6V1G2 and ATP6V1B1 and ATP6V1A and ATP6V1E2 and ATP6V1H) or (ATP6V1D and ATP6V1H and ATP6V1F and ATP6V1G3 and ATP6V1C2 and ATP6V1E2 and ATP6V1A and ATP6V1B2) or (ATP6V1D and ATP6V1F and ATP6V1H and ATP6V1E1 and ATP6V1C2 and ATP6V1B1 and ATP6V1A and ATP6V1G3) or (ATP6V1D and ATP6V1H and ATP6V1F and ATP6V1E1 and ATP6V1C2 and ATP6V1B1 and ATP6V1A and ATP6V1G1) or (ATP6V1D and ATP6V1F and ATP6V1C1 and ATP6V1A and ATP6V1E2 and ATP6V1H and ATP6V1G3 and ATP6V1B2) or (ATP6V1D and ATP6V1F and ATP6V1E1 and ATP6V1A and ATP6V1H and ATP6V1G1 and ATP6V1C1 and ATP6V1B2) or (ATP6V1D and ATP6V1H and ATP6V1F and ATP6V1G2 and ATP6V1E1 and ATP6V1B1 and ATP6V1A and ATP6V1C1) or (ATP6V1D and ATP6V1F and ATP6V1G2 and ATP6V1H and ATP6V1E1 and ATP6V1C2 and ATP6V1B1 and ATP6V1A) or (ATP6V1D and ATP6V1F and ATP6V1C1 and ATP6V1A and ATP6V1E2 and ATP6V1H and ATP6V1G1 and ATP6V1B2) or (ATP6V1D and ATP6V1F and ATP6V1B1 and ATP6V1A and ATP6V1E2 and ATP6V1H and ATP6V1G1 and ATP6V1C1) or (ATP6V1D and ATP6V1F and ATP6V1G2 and ATP6V1E2 and ATP6V1H and ATP6V1C1 and ATP6V1A and ATP6V1B2) or (ATP6V1D and ATP6V1H and ATP6V1F and ATP6V1E1 and ATP6V1C2 and ATP6V1G2 and ATP6V1B1 and ATP6V1A) or (ATP6V1D and ATP6V1H and ATP6V1F and ATP6V1E2 and ATP6V1G3 and ATP6V1C1 and ATP6V1A and ATP6V1B2) or (ATP6V1D and ATP6V1F and ATP6V1E1 and ATP6V1B1 and ATP6V1A and ATP6V1H and ATP6V1G3 and ATP6V1C1) or (ATP6V1D and ATP6V1H and ATP6V1F and ATP6V1C1 and ATP6V1A and ATP6V1E2 and ATP6V1G1 and ATP6V1B2) or (ATP6V1D and ATP6V1F and ATP6V1G2 and ATP6V1E1 and ATP6V1C1 and ATP6V1A and ATP6V1H and ATP6V1B2) or (ATP6V1D and ATP6V1F and ATP6V1G1 and ATP6V1H and ATP6V1E1 and ATP6V1C1 and ATP6V1A and ATP6V1B2) or (ATP6V1D and ATP6V1H and ATP6V1F and ATP6V1E1 and ATP6V1C1 and ATP6V1G2 and ATP6V1B1 and ATP6V1A) or (ATP6V1D and ATP6V1F and ATP6V1G3 and ATP6V1B1 and ATP6V1A and ATP6V1E2 and ATP6V1H and ATP6V1C1) or (ATP6V1D and ATP6V1F and ATP6V1G3 and ATP6V1E1 and ATP6V1C2 and ATP6V1A and ATP6V1H and ATP6V1B2) or (ATP6V1D and ATP6V1F and ATP6V1G2 and ATP6V1A and ATP6V1E2 and ATP6V1H and ATP6V1C1 and ATP6V1B2) or (ATP6V1D and ATP6V1F and ATP6V1G2 and ATP6V1C2 and ATP6V1E2 and ATP6V1H and ATP6V1A and ATP6V1B2) or (ATP6V1D and ATP6V1F and ATP6V1H and ATP6V1C1 and ATP6V1B1 and ATP6V1A and ATP6V1E2 and ATP6V1G1) or (ATP6V1D and ATP6V1H and ATP6V1F and ATP6V1E1 and ATP6V1C2 and ATP6V1A and ATP6V1G3 and ATP6V1B2) or (ATP6V1D and ATP6V1H and ATP6V1F and ATP6V1C2 and ATP6V1G2 and ATP6V1B1 and ATP6V1E2 and ATP6V1A) or (ATP6V1D and ATP6V1F and ATP6V1G2 and ATP6V1E1 and ATP6V1A and ATP6V1H and ATP6V1B2 and ATP6V1C1) or (ATP6V1D and ATP6V1F and ATP6V1G2 and ATP6V1C2 and ATP6V1B1 and ATP6V1A and ATP6V1E2 and ATP6V1H) or (ATP6V1D and ATP6V1F and ATP6V1H and ATP6V1E1 and ATP6V1C2 and ATP6V1A and ATP6V1G1 and ATP6V1B2) or (ATP6V1D and ATP6V1F and ATP6V1C2 and ATP6V1G2 and ATP6V1B1 and ATP6V1A and ATP6V1E2 and ATP6V1H) or (ATP6V1D and ATP6V1H and ATP6V1F and ATP6V1C2 and ATP6V1G2 and ATP6V1E2 and ATP6V1A and ATP6V1B2) or (ATP6V1D and ATP6V1F and ATP6V1B1 and ATP6V1E2 and ATP6V1G3 and ATP6V1H and ATP6V1C1 and ATP6V1A) or (ATP6V1D and ATP6V1F and ATP6V1H and ATP6V1E1 and ATP6V1C2 and ATP6V1G2 and ATP6V1A and ATP6V1B2) or (ATP6V1D and ATP6V1F and ATP6V1G2 and ATP6V1E1 and ATP6V1C2 and ATP6V1B1 and ATP6V1A and ATP6V1H) or (ATP6V1D and ATP6V1H and ATP6V1F and ATP6V1E1 and ATP6V1C1 and ATP6V1G2 and ATP6V1A and ATP6V1B2) or (ATP6V1D and ATP6V1F and ATP6V1H and ATP6V1A and ATP6V1E2 and ATP6V1G1 and ATP6V1C1 and ATP6V1B2) or (ATP6V1D and ATP6V1F and ATP6V1G2 and ATP6V1E2 and ATP6V1H and ATP6V1C1 and ATP6V1A and ATP6V1B2) or (ATP6V1D and ATP6V1F and ATP6V1G2 and ATP6V1B1 and ATP6V1E2 and ATP6V1H and ATP6V1A and ATP6V1C1) or (ATP6V1D and ATP6V1F and ATP6V1G2 and ATP6V1B1 and ATP6V1E2 and ATP6V1H and ATP6V1C1 and ATP6V1A) or (ATP6V1D and ATP6V1F and ATP6V1C1 and ATP6V1B1 and ATP6V1A and ATP6V1E2 and ATP6V1H and ATP6V1G3) or (ATP6V1D and ATP6V1F and ATP6V1G2 and ATP6V1E1 and ATP6V1C2 and ATP6V1A and ATP6V1H and ATP6V1B2) or (ATP6V1D and ATP6V1F and ATP6V1H and ATP6V1C1 and ATP6V1A and ATP6V1E2 and ATP6V1G1 and ATP6V1B2) or (ATP6V1D and ATP6V1F and ATP6V1G3 and ATP6V1C2 and ATP6V1E2 and ATP6V1H and ATP6V1A and ATP6V1B2) or (ATP6V1D and ATP6V1F and ATP6V1C1 and ATP6V1B1 and ATP6V1A and ATP6V1E2 and ATP6V1H and ATP6V1G1) or (ATP6V1D and ATP6V1F and ATP6V1E1 and ATP6V1C1 and ATP6V1B1 and ATP6V1A and ATP6V1H and ATP6V1G1) or (ATP6V1D and ATP6V1H and ATP6V1F and ATP6V1G2 and ATP6V1E1 and ATP6V1C2 and ATP6V1B1 and ATP6V1A) or (ATP6V1D and ATP6V1F and ATP6V1C2 and ATP6V1B1 and ATP6V1A and ATP6V1E2 and ATP6V1H and ATP6V1G1) or (ATP6V1D and ATP6V1F and ATP6V1G3 and ATP6V1E1 and ATP6V1C2 and ATP6V1B1 and ATP6V1A and ATP6V1H) or (ATP6V1D and ATP6V1F and ATP6V1G2 and ATP6V1B1 and ATP6V1E1 and ATP6V1A and ATP6V1H and ATP6V1C1) or (ATP6V1D and ATP6V1H and ATP6V1F and ATP6V1E1 and ATP6V1G2 and ATP6V1A and ATP6V1C1 and ATP6V1B2) or (ATP6V1D and ATP6V1H and ATP6V1F and ATP6V1B1 and ATP6V1E2 and ATP6V1G3 and ATP6V1A and ATP6V1C1) or (ATP6V1D and ATP6V1F and ATP6V1G2 and ATP6V1A and ATP6V1E2 and ATP6V1H and ATP6V1C1 and ATP6V1B2) or (ATP6V1D and ATP6V1H and ATP6V1F and ATP6V1C2 and ATP6V1B1 and ATP6V1E2 and ATP6V1G3 and ATP6V1A) or (ATP6V1D and ATP6V1H and ATP6V1F and ATP6V1G3 and ATP6V1B1 and ATP6V1E2 and ATP6V1A and ATP6V1C1) or (ATP6V1D and ATP6V1F and ATP6V1A and ATP6V1E2 and ATP6V1H and ATP6V1G3 and ATP6V1C1 and ATP6V1B2) or (ATP6V1D and ATP6V1F and ATP6V1G2 and ATP6V1C1 and ATP6V1B1 and ATP6V1A and ATP6V1E2 and ATP6V1H) or (ATP6V1D and ATP6V1H and ATP6V1F and ATP6V1E1 and ATP6V1C2 and ATP6V1B1 and ATP6V1A and ATP6V1G3) or (ATP6V1D and ATP6V1H and ATP6V1F and ATP6V1E1 and ATP6V1B1 and ATP6V1A and ATP6V1G1 and ATP6V1C1) or (ATP6V1D and ATP6V1H and ATP6V1F and ATP6V1E1 and ATP6V1A and ATP6V1G3 and ATP6V1C1 and ATP6V1B2) or (ATP6V1D and ATP6V1F and ATP6V1H and ATP6V1E1 and ATP6V1C2 and ATP6V1B1 and ATP6V1A and ATP6V1G1) or (ATP6V1D and ATP6V1F and ATP6V1B1 and ATP6V1A and ATP6V1E2 and ATP6V1H and ATP6V1G3 and ATP6V1C1) or (ATP6V1D and ATP6V1F and ATP6V1C2 and ATP6V1B1 and ATP6V1A and ATP6V1E2 and ATP6V1H and ATP6V1G3) or (ATP6V1D and ATP6V1H and ATP6V1F and ATP6V1G3 and ATP6V1E1 and ATP6V1C1 and ATP6V1B1 and ATP6V1A) or (ATP6V1D and ATP6V1F and ATP6V1G2 and ATP6V1B1 and ATP6V1E1 and ATP6V1C1 and ATP6V1A and ATP6V1H) or (ATP6V1D and ATP6V1H and ATP6V1F and ATP6V1G2 and ATP6V1E1 and ATP6V1C2 and ATP6V1A and ATP6V1B2) or (ATP6V1D and ATP6V1F and ATP6V1B1 and ATP6V1G3 and ATP6V1H and ATP6V1E1 and ATP6V1C1 and ATP6V1A))
   Evidence: PMID 10224039, 12628346

Subsystem: Transport, Lysosomal